1338035.3 (emmamglass/PATHGENN): D-Glutamine and D-glutamate metabolism
Organism: Campylobacter jejuni 32488
3 reactions and 3 genes.
The model file names no subsystems; reactions are grouped by the subsystem or pathway that their identifiers have in BiGG, VMH, KEGG or MetaCyc, so a group may be only a fragment of its pathway.
The model names genes by KEGG entries, such as cjz:M635_00980. These are probably homologs, not this organism's own genes.

- UDP-MurNAc + ATP + L-Alanine -> ADP + Phosphate + H+ + UDP-N-acetylmuramoyl-L-alanine in the cytosol. UDP-N-acetylmuramate:L-alanine ligase (ADP-forming) (EC 6.3.2.8), encoded by cjz:M635_00980.
- UDP-N-acetylmuramoyl-L-alanine + ATP + D-Glutamate -> UDP-N-acetylmuramoyl-L-alanyl-D-glutamate + ADP + Phosphate + H+ in the cytosol. UDP-N-acetylmuramoyl-L-alanine:D-glutamate ligase(ADP-forming) (EC 6.3.2.9), encoded by cjz:M635_06500.
- L-Glutamate <-> D-Glutamate in the cytosol. Glutamate Racemase (EC 5.1.1.3), encoded by cjz:M635_03950.

Genes: cjz:M635_06500, cjz:M635_00980, cjz:M635_03950